Membrane Lipid Metabolism in an organism or community that the file does not name
Subsystem of iNbom (maureencarey/paradigm), a genome-scale metabolic model of an organism or community that the file does not name. It holds 12 reactions.
The model file names no subsystems; reactions are grouped by the subsystem or pathway that their identifiers have in BiGG, VMH, KEGG or MetaCyc, so a group may be only a fragment of its pathway.

reaction | equation | compartment | EC | gene rule | PMID
C160SN: Fatty acid biosynthesis (n-C16:0) | Acetoacetyl-ACP + 20 H+ + 6 Malonyl-[acyl-carrier protein] + 14 Nicotinamide adenine dinucleotide phosphate - reduced -> 6 Acyl carrier protein + 6 CO2 + 7 H2O + 14 Nicotinamide adenine dinucleotide phosphate + Palmitoyl-ACP (n-C16:0ACP) | cytoplasm | - | - | -
ACACT8r: Acetyl-CoA acyltransferase (hexadecanoyl-CoA), (r) | 3-Oxooctadecanoyl-CoA + Coenzyme A -> Acetyl-CoA + Palmitoyl-CoA (n-C16:0CoA) | cytoplasm | - | - | -
ACACT2r: Acetyl-CoA C-acyltransferase (butanoyl-CoA) (r) | Acetyl-CoA + Butanoyl-CoA -> 3-Oxohexanoyl-CoA + Coenzyme A | cytoplasm | 2.3.1.16, 2.3.1.9 | - | -
ACACT3r: Acetyl-CoA C-acyltransferase (hexanoyl-CoA) (r) | Acetyl-CoA + Hexanoyl-CoA (n-C6:0CoA) -> 3-Oxooctanoyl-CoA + Coenzyme A | cytoplasm | 2.3.1.9 | - | -
VCACT: Acetyl-CoA C-acyltransferase (3-oxovaleryl-CoA) | Acetyl-CoA + Propanoyl-CoA -> 3-Ocopentanoyl-CoA + Coenzyme A | cytoplasm | - | - | -
ACACT1r: Acetyl-CoA C-acetyltransferase | 2 Acetyl-CoA -> Acetoacetyl-CoA + Coenzyme A | cytoplasm | 2.3.1.9 | - | -
ACACT4r: Acetyl-CoA C-acyltransferase (octanoyl-CoA) (r) | Acetyl-CoA + Octanoyl-CoA (n-C8:0CoA) -> 3-Oxodecanoyl-CoA + Coenzyme A | cytoplasm | 2.3.1.16, 2.3.1.9 | - | -
ACACT5r: Acetyl-CoA C-acyltransferase (decanoyl-CoA) (r) | Acetyl-CoA + Decanoyl-CoA (n-C10:0CoA) -> 3-Oxododecanoyl-CoA + Coenzyme A | cytoplasm | 2.3.1.9 | - | -
ACACT6r: Acetyl-CoA C-acyltransferase (dodecanoyl-CoA) (r) | Acetyl-CoA + Dodecanoyl-CoA (n-C12:0CoA) -> 3-Oxotetradecanoyl-CoA + Coenzyme A | cytoplasm | 2.3.1.16, 2.3.1.9 | - | -
ACACT7r: Acetyl-CoA C-acyltransferase (tetradecanoyl-CoA) (r) | Acetyl-CoA + Tetradecanoyl-CoA (n-C14:0CoA) -> 3-Oxohexadecanoyl-CoA + Coenzyme A | cytoplasm | 2.3.1.16, 2.3.1.155, 2.3.1.9 | - | -
C181SN: Fatty acid biosynthesis (n-C18:1) | Acetoacetyl-ACP + 22 H+ + 7 Malonyl-[acyl-carrier protein] + 15 Nicotinamide adenine dinucleotide phosphate - reduced -> 7 Acyl carrier protein + 7 CO2 + 8 H2O + 15 Nicotinamide adenine dinucleotide phosphate + Cis-octadec-11-enoyl-[acyl-carrier protein] (n-C18:1) | cytoplasm | - | - | -
C140SN: Fatty acid biosynthesis (n-C14:0) | Acetoacetyl-ACP + 17 H+ + 5 Malonyl-[acyl-carrier protein] + 12 Nicotinamide adenine dinucleotide phosphate - reduced -> 5 Acyl carrier protein + 5 CO2 + 6 H2O + Myristoyl-ACP (n-C14:0ACP) + 12 Nicotinamide adenine dinucleotide phosphate | cytoplasm | - | - | -